# Phenylalanine, tyrosine and tryptophan biosynthesis - Staphylococcus aureus subsp. aureus MSSA476 (MSSA)
KEGG pathway sas00400
Organism: Staphylococcus aureus subsp. aureus MSSA476 (MSSA) (Prokaryotes > Bacteria > Bacilli > Staphylococcus)
The steps and any description are KEGG's general ones. This genome's genes are matched to them by orthology.
Class: Metabolism > Amino acid metabolism

[Shikimate pathway, phosphoenolpyruvate + erythrose-4P => chorismate (module M00022, complete in this genome)]
Step 1: Phosphoenolpyruvate + D-Erythrose 4-phosphate => 2-Dehydro-3-deoxy-D-arabino-heptonate 7-phosphate. Phosphoenolpyruvate + D-Erythrose 4-phosphate + H2O <=> 2-Dehydro-3-deoxy-D-arabino-heptonate 7-phosphate + Orthophosphate (R01826, EC 2.5.1.54). Catalysed by 3-deoxy-7-phosphoheptulonate synthase / chorismate mutase: SAS1663.
Step 2: 2-Dehydro-3-deoxy-D-arabino-heptonate 7-phosphate => 3-Dehydroquinate. 2-Dehydro-3-deoxy-D-arabino-heptonate 7-phosphate <=> 3-Dehydroquinate + Orthophosphate (R03083, EC 4.2.3.4). Catalysed by 3-dehydroquinate synthase: SAS1408.
Step 3: 3-Dehydroquinate <=> 3-Dehydroshikimate. 3-Dehydroquinate <=> 3-Dehydroshikimate + H2O (R03084, EC 4.2.1.10). Catalysed by 3-dehydroquinate dehydratase I: SAS0769.
Step 4: 3-Dehydroshikimate <=> Shikimate. Shikimate + NADP+ <=> 3-Dehydroshikimate + NADPH + H+ (R02413, EC 1.1.1.25). Catalysed by shikimate dehydrogenase: SAS1533.
Step 5: Shikimate => Shikimate 3-phosphate. ATP + Shikimate <=> ADP + Shikimate 3-phosphate (R02412, EC 2.7.1.71). Catalysed by shikimate kinase: SAS1476.
Step 6: Shikimate 3-phosphate <=> 5-O-(1-Carboxyvinyl)-3-phosphoshikimate. Phosphoenolpyruvate + Shikimate 3-phosphate <=> Orthophosphate + 5-O-(1-Carboxyvinyl)-3-phosphoshikimate (R03460, EC 2.5.1.19). Catalysed by 3-phosphoshikimate 1-carboxyvinyltransferase: SAS1407.
Step 7: 5-O-(1-Carboxyvinyl)-3-phosphoshikimate => Chorismate. 5-O-(1-Carboxyvinyl)-3-phosphoshikimate <=> Chorismate + Orthophosphate (R01714, EC 4.2.3.5). Catalysed by chorismate synthase: SAS1409.

[Tryptophan biosynthesis, chorismate => tryptophan (module M00023, complete in this genome)]
Step 1: Chorismate => Anthranilate. Chorismate + Ammonia <=> Anthranilate + Pyruvate + H2O (R00985, EC 4.1.3.27). Catalysed by anthranilate synthase component I: SAS1307; anthranilate synthase component II: SAS1308. Alternatively: Chorismate + L-Glutamine <=> Anthranilate + Pyruvate + L-Glutamate (R00986, EC 4.1.3.27). Catalysed by anthranilate synthase component I: SAS1307; anthranilate synthase component II: SAS1308.
Step 2: Anthranilate <=> N-(5-Phospho-D-ribosyl)anthranilate. N-(5-Phospho-D-ribosyl)anthranilate + Diphosphate <=> Anthranilate + 5-Phospho-alpha-D-ribose 1-diphosphate (R01073, EC 2.4.2.18). Catalysed by anthranilate phosphoribosyltransferase: SAS1309.
Step 3: N-(5-Phospho-D-ribosyl)anthranilate <=> 1-(2-Carboxyphenylamino)-1-deoxy-D-ribulose 5-phosphate (R03509, EC 5.3.1.24). Catalysed by phosphoribosylanthranilate isomerase: SAS1311.
Step 4: 1-(2-Carboxyphenylamino)-1-deoxy-D-ribulose 5-phosphate <=> Indoleglycerol phosphate. 1-(2-Carboxyphenylamino)-1-deoxy-D-ribulose 5-phosphate <=> Indoleglycerol phosphate + CO2 + H2O (R03508, EC 4.1.1.48). Catalysed by indole-3-glycerol phosphate synthase: SAS1310.
Step 5: Indoleglycerol phosphate <=> L-Tryptophan. L-Serine + Indoleglycerol phosphate <=> L-Tryptophan + D-Glyceraldehyde 3-phosphate + H2O (R02722, EC 4.2.1.20). Catalysed by tryptophan synthase alpha chain: SAS1313; tryptophan synthase beta chain: SAS1312.

[Phenylalanine biosynthesis, chorismate => phenylpyruvate => phenylalanine (module M00024, partly present)]
Step 1: Chorismate <=> Prephenate (R01715, EC 5.4.99.5). Catalysed by chorismate mutase: SAS1579; 3-deoxy-7-phosphoheptulonate synthase / chorismate mutase: SAS1663.
Step 2: Prephenate => Phenylpyruvate. Prephenate <=> Phenylpyruvate + H2O + CO2 (R01373, EC 4.2.1.51). Catalysed by prephenate dehydratase: SAS1839.
Step 3: Phenylpyruvate <=> L-Phenylalanine. L-Phenylalanine + 2-Oxoglutarate <=> Phenylpyruvate + L-Glutamate (R00694, EC 2.6.1.9). Catalysed by histidinol-phosphate aminotransferase: SAS0689, SAS2562.

[Tyrosine biosynthesis, chorismate => HPP => tyrosine (module M00025, partly present)]
Step 1: Chorismate <=> Prephenate. Reaction R01715 (SAS1579, SAS1663), as in step 1 of module M00024.
Step 2: Prephenate <=> 3-(4-Hydroxyphenyl)pyruvate. Prephenate + NAD+ <=> 3-(4-Hydroxyphenyl)pyruvate + CO2 + NADH + H+ (R01728, EC 1.3.1.12). Catalysed by prephenate dehydrogenase: SAS1305.
Step 3: 3-(4-Hydroxyphenyl)pyruvate <=> L-Tyrosine. L-Tyrosine + 2-Oxoglutarate <=> 3-(4-Hydroxyphenyl)pyruvate + L-Glutamate (R00734, EC 2.6.1.9). Catalysed by histidinol-phosphate aminotransferase: SAS0689, SAS2562.

[Further reactions]
- L-Arogenate => L-Phenylalanine. L-Arogenate <=> L-Phenylalanine + H2O + CO2 (R00691, EC 4.2.1.51). Catalysed by prephenate dehydratase: SAS1839.
- Indoleglycerol phosphate <=> Indole. Indoleglycerol phosphate <=> Indole + D-Glyceraldehyde 3-phosphate (R02340, EC 4.2.1.20). Catalysed by tryptophan synthase alpha chain: SAS1313; tryptophan synthase beta chain: SAS1312.
- Indole => L-Tryptophan. L-Serine + Indole <=> L-Tryptophan + H2O (R00674, EC 4.2.1.20). Catalysed by tryptophan synthase alpha chain: SAS1313; tryptophan synthase beta chain: SAS1312.

[Modules complete in this genome]
- Shikimate pathway, phosphoenolpyruvate + erythrose-4P => chorismate (M00022)
- Tryptophan biosynthesis, chorismate => tryptophan (M00023)
